Purine metabolism in Prochlorococcus marinus str. MIT 9515
Subsystem of KBase model GCF_000015665.1, a genome-scale metabolic model of Prochlorococcus marinus str. MIT 9515. It holds 32 reactions and 23 genes.
The model file names no subsystems; reactions are grouped by the subsystem or pathway that their identifiers have in BiGG, VMH, KEGG or MetaCyc, so a group may be only a fragment of its pathway.

1. guanosine-3',5'-bis(diphosphate) 3'-diphosphohydrolase (rxn00242_c0), EC 3.1.7.2
   H2O + Guanosine 3',5'-bis(diphosphate) -> PPi + GDP  (cytosol)
   Genes: P9515_RS01075
   KEGG R00336

2. ATP:AMP phosphotransferase (rxn00097_c0), EC 2.7.4.3
   ATP + AMP + H+ <-> 2 ADP  (cytosol)
   Genes: P9515_RS08225
   KEGG R00127

3. 1-(5-Phospho-D-ribosyl)-5-amino-4-imidazolecarboxylate carboxy-lyase (rxn02938_c0), EC 4.1.1.21
   H+ + 5'-Phosphoribosyl-4-carboxy-5-aminoimidazole -> CO2 + AIR  (cytosol)
   Genes: (purE [P9515_RS00955] and P9515_RS03750) or P9515_RS03750 or purE [P9515_RS00955]
   KEGG R04209

4. 2-(Formamido)-N1-(5-phosphoribosyl)acetamidine cyclo-ligase (ADP-forming) (rxn02937_c0), EC 6.3.3.1
   ATP + 5'-Phosphoribosylformylglycinamidine <-> ADP + Phosphate + H+ + AIR  (cytosol)
   Genes: purM [P9515_RS08510]
   KEGG R04208

5. rxn04457 (rxn04457_c0)
   5-Hydroxy-2-oxo-4-ureido-2,5-dihydro-1H-imidazole-5-carboxylate -> CO2 + (R)-Allantoin  (cytosol)
   KEGG R06605

6. AMP:diphosphate phospho-D-ribosyltransferase (rxn00139_c0), EC 2.4.2.7, 2.4.2.8
   PRPP + Adenine -> PPi + AMP + H+  (cytosol)
   Genes: P9515_RS05880
   KEGG R00190

7. 5-phosphoribosylamine:diphosphate phospho-alpha-D-ribosyltransferase (glutamate-amidating) (rxn00790_c0), EC 2.4.2.14
   H2O + L-Glutamine + PRPP -> PPi + L-Glutamate + H+ + 5-Phosphoribosylamine  (cytosol)
   Genes: purF [P9515_RS00020]
   KEGG R01072

8. 5-Phospho-D-ribosylamine:glycine ligase (ADP-forming) (rxn02895_c0), EC 6.3.4.13
   ATP + Glycine + 5-Phosphoribosylamine -> ADP + Phosphate + H+ + GAR  (cytosol)
   Genes: purD [P9515_RS07270]
   KEGG R04144

9. 10-Formyltetrahydrofolate:5'-phosphoribosylglycinamide formyltransferase (rxn03004_c0), EC 2.1.2.2
   10-Formyltetrahydrofolate + GAR <-> H+ + Tetrahydrofolate + N-Formyl-GAR  (cytosol)
   Genes: purN [P9515_RS04735]
   KEGG R04325

10. 10-Formyltetrahydrofolate:5'-phosphoribosyl-5-amino-4-imidazolecarboxamide formyltransferase (rxn03137_c0), EC 2.1.2.3
   10-Formyltetrahydrofolate + AICAR <-> Tetrahydrofolate + FAICAR  (cytosol)
   Genes: purH [P9515_RS01470]
   KEGG R04560

11. IMP 1,2-hydrolase (decyclizing) (rxn00832_c0), EC 2.1.2.3, 3.5.4.10
   H2O + IMP <-> FAICAR  (cytosol)
   Genes: purH [P9515_RS01470]
   KEGG R01127

12. 5'-Phosphoribosylformylglycinamide:L-glutamine amido-ligase (ADP-forming) (rxn03084_c0), EC 6.3.5.3
   H2O + ATP + L-Glutamine + N-Formyl-GAR -> ADP + Phosphate + L-Glutamate + H+ + 5'-Phosphoribosylformylglycinamidine  (cytosol)
   Genes: purQ [P9515_RS03970] and purL [P9515_RS00015] and purS [P9515_RS03975]
   KEGG R04463

13. ATP:GDP phosphotransferase (rxn00237_c0), EC 2.7.4.6
   ATP + GDP <-> ADP + GTP  (cytosol)
   Genes: ndk [P9515_RS00260]
   KEGG R00330

14. IMP:L-aspartate ligase (GDP-forming) (rxn00838_c0), EC 6.3.4.4
   GTP + L-Aspartate + IMP -> Phosphate + GDP + 2 H+ + Adenylosuccinate  (cytosol)
   Genes: P9515_RS02825
   KEGG R01135

15. N6-(1,2-dicarboxyethyl)AMP AMP-lyase (fumarate-forming) (rxn00800_c0), EC 4.3.2.2
   Adenylosuccinate <-> AMP + Fumarate  (cytosol)
   Genes: purB [P9515_RS07835]
   KEGG R01083

16. 1-(5'-Phosphoribosyl)-5-amino-4-(N-succinocarboxamide)-imidazole AMP-lyase (rxn03136_c0), EC 4.3.2.2
   SAICAR <-> H+ + Fumarate + AICAR  (cytosol)
   Genes: purB [P9515_RS07835]
   KEGG R04559

17. ATP:(d)GMP phosphotransferase (rxn01509_c0), EC 2.7.4.12, 2.7.4.8
   ATP + H+ + dGMP <-> ADP + dGDP  (cytosol)
   Genes: gmk [P9515_RS02620]
   KEGG R02090

18. ATP:dGDP phosphotransferase (rxn01353_c0), EC 2.7.4.6
   ATP + dGDP <-> ADP + dGTP  (cytosol)
   Genes: ndk [P9515_RS00260]
   KEGG R01857

19. 1-(5-Phosphoribosyl)-5-amino-4-carboxyimidazole:L-aspartate ligase (ADP-forming) (rxn03147_c0), EC 6.3.2.6
   ATP + L-Aspartate + 5'-Phosphoribosyl-4-carboxy-5-aminoimidazole -> ADP + Phosphate + H+ + SAICAR  (cytosol)
   Genes: purC [P9515_RS07265]
   KEGG R04591

20. ATP:IDP phosphotransferase (rxn00515_c0), EC 2.7.4.6
   ATP + IDP <-> ADP + ITP  (cytosol)
   Genes: ndk [P9515_RS00260]
   KEGG R00722

21. ADPribose ribophosphohydrolase (rxn00775_c0), EC 3.6.1.-, 3.6.1.13, 3.6.1.21
   H2O + ADPribose -> AMP + 2 H+ + ribose-5-phosphate  (cytosol)
   Genes: P9515_RS01575
   KEGG R01054_C00117xC03736

22. ATP:sulfate adenylyltransferase (rxn00379_c0), EC 2.7.7.4
   ATP + Sulfate <-> PPi + APS  (cytosol)
   Genes: sat [P9515_RS01260]
   KEGG R00529

23. ATP:adenylylsulfate 3'-phosphotransferase (rxn00361_c0), EC 2.7.1.25
   ATP + APS <-> ADP + 3-phosphoadenylylsulfate + H+  (cytosol)
   Genes: cysC [P9515_RS00950]
   KEGG R00509

24. ATP:GTP 3'-diphosphotransferase (rxn00303_c0), EC 2.7.6.5
   ATP + GTP <-> AMP + 2 H+ + Guanosine 5'-triphosphate,3'-diphosphate  (cytosol)
   Genes: P9515_RS01075
   KEGG R00429

25. ATP:dAMP phosphotransferase (rxn01127_c0), EC 2.7.4.11, 2.7.4.3
   ATP + H+ + dAMP <-> ADP + dADP  (cytosol)
   Genes: P9515_RS08225
   KEGG R01547

26. ATP:dADP phosphotransferase (rxn00839_c0), EC 2.7.4.6
   ATP + dADP <-> ADP + dATP  (cytosol)
   Genes: ndk [P9515_RS00260]
   KEGG R01137

27. IMP:NAD+ oxidoreductase (rxn00834_c0), EC 1.1.1.205
   H2O + NAD + IMP <-> NADH + H+ + XMP  (cytosol)
   Genes: P9515_RS05565
   KEGG R01130

28. Xanthosine-5'-phosphate:L-glutamine amido-ligase (AMP-forming) (rxn00917_c0), EC 6.3.5.2
   H2O + ATP + L-Glutamine + XMP -> PPi + AMP + L-Glutamate + 3 H+ + GMP  (cytosol)
   Genes: guaA [P9515_RS00185]
   KEGG R01231

29. ATP:GMP phosphotransferase (rxn00239_c0), EC 2.7.4.8
   ATP + H+ + GMP <-> ADP + GDP  (cytosol)
   Genes: gmk [P9515_RS02620]
   KEGG R00332

30. ATP:adenosine 5'-phosphotransferase (rxn00134_c0), EC 2.7.1.20, 2.7.1.74
   ATP + Adenosine -> ADP + AMP + H+  (cytosol)
   KEGG R00185

31. 2'-Deoxyguanosine 5'-triphosphate:oxydized-thioredoxin 2'-oxidoreductase (rxn05234_c0), EC 1.17.4.2
   GTP + trdrd -> H2O + dGTP + trdox  (cytosol)
   KEGG R02020

32. 2'-Deoxyadenosine 5'-triphosphate:oxydized-thioredoxin 2'-oxidoreductase (rxn05232_c0), EC 1.17.4.2
   ATP + trdrd -> H2O + dATP + trdox  (cytosol)
   KEGG R02014